Organism: Bos taurus
Category: Metabolite Pathway / Metabolic
Propagated by homology from SMP0024896

Description
A triglyceride (TG, triacylglycerol, TAG, or triacylglyceride) is an ester derived from glycerol and three fatty acids. Triglycerides are the main constituents of body fat in humans and other animals, as well as vegetable fat. They are also present in the blood to enable the bidirectional transference of adipose fat and blood glucose from the liver, and are a major component of human skin oils. (Wikipedia) De novo biosynthesis of triglycerides is also known as the phosphatidic acid pathway, and it is mainly associated with the liver and adipose tissue. All membrane-localized enzymes are coloured dark green in the image. First, dihydroxyacetone phosphate (or glycerone phosphate) from glycolysis is used by the cytosolic enzyme glycerol-3-phosphate dehydrogenase [NAD(+)] to synthesize sn-glycerol 3-phosphate. Second, the mitochondrial outer membrane enzyme glycerol-3-phosphate acyltransferase esterifies an acyl-group to the sn-1 position of sn-glycerol 3-phosphate to form 1-acyl-sn-glycerol 3-phosphate (lysophosphatidic acid or LPA). The next three steps are localized to the endoplasmic reticulum membrane. The enzyme 1-acyl-sn-glycerol-3-phosphate acyltransferase converts LPA into phosphatidic acid (1,2-diacyl-sn-glycerol 3-phosphate) by esterifying an acyl-group to the sn-2 position of the glycerol backbone. Next, magnesium-dependent phosphatidate phosphatase catalyzes the conversion of phosphatidic acid into diacylglycerol. Last, the enzyme diacylglycerol O-acyltransferase synthesizes triacylglycerol from diacylglycerol and a fatty acyl-CoA.

Proteins
Glycerol-3-phosphate dehydrogenase [NAD(+)], cytoplasmic (GPD1, Q5EA88)

Metabolites
Adrenoyl-CoA; Arachidonyl-CoA; Coenzyme A; DG(20:4(5Z,8Z,11Z,14Z)/22:4(7Z,10Z,13Z,16Z)/0:0); Dihydroxyacetone phosphate; Docosadienoyl-CoA; Glycerol 3-phosphate; Hydrogen Ion; LysoPA(20:4(5Z,8Z,11Z,14Z)/0:0); NAD; NADH; PA(20:4(5Z,8Z,11Z,14Z)/22:4(7Z,10Z,13Z,16Z)); Phosphate; TG(20:4(5Z,8Z,11Z,14Z)/22:4(7Z,10Z,13Z,16Z)/22:2(13Z,16Z)); Water

Reactions among these elements
1. Dihydroxyacetone phosphate + NADH => Glycerol 3-phosphate + NAD; enzyme: Glycerol-3-phosphate dehydrogenase [NAD(+)], cytoplasmic (GPD1)
2. Arachidonyl-CoA + Glycerol 3-phosphate => Coenzyme A + LysoPA(20:4(5Z,8Z,11Z,14Z)/0:0); enzyme: Glycerol-3-phosphate acyltransferase (GNPAT)
3. LysoPA(20:4(5Z,8Z,11Z,14Z)/0:0) + Adrenoyl-CoA => Coenzyme A + PA(20:4(5Z,8Z,11Z,14Z)/22:4(7Z,10Z,13Z,16Z)); enzyme: 1-Acyl-sn-glycerol-3-phosphate acyltransferase (AGPAT1)
4. PA(20:4(5Z,8Z,11Z,14Z)/22:4(7Z,10Z,13Z,16Z)) + Water => DG(20:4(5Z,8Z,11Z,14Z)/22:4(7Z,10Z,13Z,16Z)/0:0) + Phosphate; enzyme: Phosphatidate phosphatase
5. DG(20:4(5Z,8Z,11Z,14Z)/22:4(7Z,10Z,13Z,16Z)/0:0) + Docosadienoyl-CoA => TG(20:4(5Z,8Z,11Z,14Z)/22:4(7Z,10Z,13Z,16Z)/22:2(13Z,16Z)) + Coenzyme A; enzyme: Diacylglycerol O-acyltransferase

References
PMID 16305752, PMID 16276094, PMID 11860120, PMID 19393038, PMID 11827942, PMID 12077321

Pathway: De Novo Triacylglycerol Biosynthesis TG(20:4(5Z,8Z,11Z,14Z)/22:4(7Z,10Z,13Z,16Z)/22:2(13Z,16Z)) (SMP0157174, PW158843)